v4.1.2 (Halion1/dFBA-Y.lipo): genome-scale metabolic model of Yarrowia lipolytica
File iYalinewPathways-Alltogether-Exchange-2.6.1-sink.xml in the GitHub repository Halion1/dFBA-Y.lipo.

The model has 1936 reactions, 1680 metabolites and 850 genes. Metabolites by compartment: cytoplasm 582, mitochondrion 284, extracellular 167, peroxisome 123, endoplasmic reticulum membrane 103, endoplasmic reticulum 89, lipid particle 79, Golgi 71, cell envelope 49, nucleus 46, mitochondrial membrane 36, vacuole 18, vacuolar membrane 17, Golgi membrane 16.

Subsystems (reactions, genes):
- Reactions with no subsystem: 668, 183
- Biosynthesis of secondary metabolites: 401, 246
- Biosynthesis of antibiotics: 279, 200
- Exchange and demand reactions: 160, 0
- Biosynthesis of amino acids: 138, 97
- Fatty acid metabolism: 106, 33
- Carbon metabolism: 102, 98
- Purine metabolism: 85, 52
- Peroxisome: 83, 24
- Fatty acid degradation: 81, 25
- Sphingolipid metabolism: 80, 10
- Biosynthesis of unsaturated fatty acids: 79, 17
- Pyrimidine metabolism: 77, 29
- Gluconeogenesis: 68, 49
- Glycolysis: 68, 49
- Valine, leucine and isoleucine degradation: 55, 26
- 2-Oxocarboxylic acid metabolism: 54, 30
- Cysteine and methionine metabolism: 52, 35
- Inositol phosphate metabolism: 51, 18
- Pyruvate metabolism: 50, 47
- Glycerophospholipid metabolism: 46, 30
- Glycine, serine and threonine metabolism: 42, 33
- Fatty acid elongation: 42, 7
- Terpenoid backbone biosynthesis: 36, 15
- Aminoacyl-tRNA biosynthesis: 36, 35
- Phenylalanine, tyrosine and tryptophan biosynthesis: 35, 20
- Glyoxylate and dicarboxylate metabolism: 35, 41
- Arginine and proline metabolism: 33, 19
- Tyrosine metabolism: 33, 18
- Citrate cycle (TCA cycle): 33, 31
- Fatty acid biosynthesis: 32, 15
- Glycerolipid metabolism: 31, 29
- Alanine, aspartate and glutamate metabolism: 30, 21
- Nicotinate and nicotinamide metabolism: 30, 20
- One carbon pool by folate: 29, 17
- Pantothenate and CoA biosynthesis: 25, 17
- Tryptophan metabolism: 25, 24
- Phosphatidylinositol signaling system: 25, 8
- Steroid biosynthesis: 25, 19
- Propanoate metabolism: 23, 28
- Amino sugar and nucleotide sugar metabolism: 23, 26
- Glutathione metabolism: 23, 21
- Valine, leucine and isoleucine biosynthesis: 22, 11
- Arginine biosynthesis: 22, 15
- Pentose phosphate pathway: 21, 20
- Histidine metabolism: 20, 11
- Starch and sucrose metabolism: 19, 26
- Phenylalanine metabolism: 19, 12
- beta-Alanine metabolism: 19, 11
- Fructose and mannose metabolism: 19, 15
- Lysine degradation: 18, 18
- Sulfur metabolism: 16, 35
- Lysine biosynthesis: 16, 13
- Oxidative phosphorylation: 16, 64
- Autophagy - yeast: 15, 6
- Pentose and glucuronate interconversions: 15, 23
- Porphyrin and chlorophyll metabolism: 14, 13
- Thiamine metabolism: 13, 7
- Galactose metabolism: 13, 10
- Model specific: 12, 0
- Riboflavin metabolism: 12, 9
- Folate biosynthesis: 12, 8
- Alkane metabolism: 12, 13
- Selenocompound metabolism: 11, 11
- Biotin metabolism: 11, 12
- Ubiquinone and other terpenoid-quinone biosynthesis: 10, 11
- ABC transporters: 10, 2
- Butanoate metabolism: 9, 8
- Vitamin B6 metabolism: 8, 4
- Glycosylphosphatidylinositol (GPI)-anchor biosynthesis: 7, 9
- Transport, ER membrane to vacuolar membrane: 7, 0
- Transport, ER membrane to cell envelope: 7, 0
- Transport, extracellular: 7, 2
- MAPK signaling pathway - yeast: 6, 15
- Synthesis and degradation of ketone bodies: 6, 5
- Transport, ER membrane to lipid particle: 6, 0
- Longevity regulating pathway - multiple species: 5, 7
- Meiosis - yeast: 5, 4
- Transport, ER membrane to Golgi membrane: 5, 0
- Nitrogen metabolism: 4, 4
- Transport, ER membrane to mitochondrial membrane: 4, 0
- C5-Branched dibasic acid metabolism: 3, 3
- Monobactam biosynthesis: 3, 3
- N-Glycan biosynthesis: 3, 3
- RNA degradation: 3, 2
- Taurine and hypotaurine metabolism: 3, 3
- Sesquiterpenoid and triterpenoid biosynthesis: 3, 2
- Transport, ER membrane: 3, 0
- Transport, lipid particle: 3, 0
- Atrazine degradation: 2, 3
- Other types of O-glycan biosynthesis: 2, 7
- Various types of N-glycan biosynthesis: 2, 5
- Phosphonate and phosphinate metabolism: 2, 2
- Carbapenem biosynthesis: 2, 2
- Phagosome: 2, 13
- AGE-RAGE signaling pathway in diabetic complications: 2, 1
- Transport, envelope: 2, 0
- Transport, nucleus: 2, 0
- Transport, mitochondrial membrane: 2, 0
- Transport, peroxisome: 2, 3
- Cell cycle - yeast: 1, 1
- Mannose type O-glycan biosynthesis: 1, 3
- Sulfur relay system: 1, 2
- Transport, vacuolar membrane: 1, 0
- Transport, ER membrane to nucleus: 1, 0
- Transport, mitochondrion: 1, 0

Biomass reaction Biomass production: 0.0757 AMP + 86.7881 ATP + 0.4068 chitin + 0.0578 CMP + 0.0383 dAMP + 0.0377 dCMP + 0.0377 dGMP + 0.0383 dTMP + 0.093 GMP + 0.0032 trehalose + 0.0623 UMP + 0.4415 (1-3)-beta-D-glucan + 0.1104 mannan + protein + lipids => 86.7881 ADP + 86.7881 phosphate + biomass